# Mannose type O-glycan biosynthesis - Nostoc sp. ATCC 53789
KEGG pathway nost00515
Organism: Nostoc sp. ATCC 53789 (Prokaryotes > Bacteria > Cyanobacteriota > Nostoc)
The steps and any description are KEGG's general ones. This genome's genes are matched to them by orthology.
Class: Metabolism > Glycan biosynthesis and metabolism

Reactions
  Dolichyl phosphate D-mannose + [Protein]-L-serine => (Man)1 (Ser/Thr)1. Dolichyl phosphate D-mannose + [Protein]-L-serine <=> Dolichyl phosphate + G13027 (R07620, EC 2.4.1.109). Catalysed by dolichyl-phosphate-mannose-protein mannosyltransferase: GJB62_00085.
